Beta-alanine metabolism in Escherichia coli O104 H4 str 11 4632 C4
Subsystem of AGORA2 Escherichia coli O104 H4 str 11 4632 C4, a genome-scale metabolic model of Escherichia coli O104 H4 str 11 4632 C4, version 2.01. It holds 8 reactions and 19 genes.

- 4-Aminobutanal + Water + Nicotinamide adenine dinucleotide => 4-Aminobutanoate + 2 proton + Nicotinamide adenine dinucleotide - reduced in the cytosol. Aminobutyraldehyde Dehydrogenase (EC 1.2.1.-, 1.2.1.19, 1.2.1.3), encoded by (WP_000183978.1 or WP_000115944.1 or WP_001075711.1 or WP_000153502.1) or EUNG_RS18185 or (WP_001289162.1 or EUNG_RS07175 or WP_000799956.1) or EUNG_RS18315.
- 4-Aminobutanal + Water + Nicotinamide adenine dinucleotide phosphate <=> 4-Aminobutanoate + 2 proton + Nicotinamide adenine dinucleotide phosphate - reduced in the cytosol. 4-Aminobutyraldehyde:nad[c]+ oxidoreductase (EC 1.2.1.3), encoded by WP_000153502.1 or WP_001075711.1 or WP_000115944.1 or WP_000183978.1.
- L-aspartate + proton => beta-alanine + Carbon dioxide in the cytosol. Aspartate 1-Decarboxylase (EC 4.1.1.11, 4.1.1.15), encoded by 1068620.3.5100.peg.
- Anserine + Water <=> 3-Methylhistidine + beta-alanine in the cytosol. beta-Alanyl-N(pai)-methyl-L-histidine hydrolase, encoded by WP_000444561.1.
- beta-Alanopine + Water + Nicotinamide adenine dinucleotide <=> beta-alanine + proton + Nicotinamide adenine dinucleotide - reduced + Pyruvate in the cytosol. N-(D-1-carboxyethyl)-beta-alanine:NAD+ oxidoreductase(beta-alanine-forming), encoded by WP_000624375.1 or EUNG_RS05865 or EUNG_RS01540.
- Water + N-Acetyl-beta-alanine <=> Acetate + beta-alanine in the cytosol. N-Acetyl-beta-alanine amidohydrolase, encoded by WP_000271147.1 or EUNG_RS22920 or WP_001307408.1.
- beta-Alanyl-CoA <=> proton + Ammonium + acryloyl-CoA(4-) in the cytosol. beta-Alanyl-CoA cmmonia-lyase, encoded by EUNG_RS04140 or WP_001230081.1.
- beta-Aminopropion aldehyde + Water + Nicotinamide adenine dinucleotide => beta-alanine + 2 proton + Nicotinamide adenine dinucleotide - reduced in the cytosol. Beta-Aminopropion Aldehyde:NAD+ Oxidoreductase, encoded by (WP_000153502.1 or WP_001075711.1 or WP_000183978.1 or WP_000115944.1) or EUNG_RS18315.